Pathway: Metabolic pathways - Erythrobacter sp. 3-20A1M (part 3 of 6)
KEGG pathway eryz01100
Organism: Erythrobacter sp. 3-20A1M (Prokaryotes > Bacteria > Alphaproteobacteria > Erythrobacter)
Derived from the reference map by orthology, which does not show that the pathway is active here.
Only part of this genome's gene assignments is listed here.

## beta-Oxidation (module M00087, partly present)
Step 5: Tetradecanoyl-CoA <=> trans-Tetradec-2-enoyl-CoA. Tetradecanoyl-CoA + FAD <=> trans-Tetradec-2-enoyl-CoA + FADH2 (R03990, EC 1.3.8.7, 1.3.8.8). Catalysed by acyl-CoA dehydrogenase: F7D01_10035; long-chain-acyl-CoA dehydrogenase: F7D01_05635.
Step 6: trans-Tetradec-2-enoyl-CoA <=> (S)-3-Hydroxytetradecanoyl-CoA. Reaction R04740.
Step 7: (S)-3-Hydroxytetradecanoyl-CoA <=> 3-Oxotetradecanoyl-CoA. Reaction R04739.
Step 8: 3-Oxotetradecanoyl-CoA <=> Lauroyl-CoA + Acetyl-CoA. Lauroyl-CoA + Acetyl-CoA <=> CoA + 3-Oxotetradecanoyl-CoA (R03858, EC 2.3.1.16). Catalysed by acetyl-CoA acyltransferase: F7D01_03260, F7D01_05825.
Step 9: Lauroyl-CoA <=> 2-trans-Dodecenoyl-CoA. Lauroyl-CoA + FAD <=> 2-trans-Dodecenoyl-CoA + FADH2 (R03857, EC 1.3.8.7, 1.3.8.8). Catalysed by acyl-CoA dehydrogenase: F7D01_10035; long-chain-acyl-CoA dehydrogenase: F7D01_05635.
Step 10: 2-trans-Dodecenoyl-CoA <=> (S)-3-Hydroxydodecanoyl-CoA. Reaction R04170.
Step 11: (S)-3-Hydroxydodecanoyl-CoA <=> 3-Oxododecanoyl-CoA. Reaction R04741.
Step 12: 3-Oxododecanoyl-CoA <=> Decanoyl-CoA + Acetyl-CoA. Decanoyl-CoA + Acetyl-CoA <=> CoA + 3-Oxododecanoyl-CoA (R04742, EC 2.3.1.16). Catalysed by acetyl-CoA acyltransferase: F7D01_03260, F7D01_05825.
Step 13: Decanoyl-CoA <=> trans-Dec-2-enoyl-CoA. Decanoyl-CoA + FAD <=> trans-Dec-2-enoyl-CoA + FADH2 (R04754, EC 1.3.8.7, 1.3.8.8). Catalysed by acyl-CoA dehydrogenase: F7D01_10035; long-chain-acyl-CoA dehydrogenase: F7D01_05635.
Step 14: trans-Dec-2-enoyl-CoA <=> (S)-Hydroxydecanoyl-CoA. Reaction R04744.
Step 15: (S)-Hydroxydecanoyl-CoA <=> 3-Oxodecanoyl-CoA. Reaction R04743.
Step 16: 3-Oxodecanoyl-CoA <=> Octanoyl-CoA + Acetyl-CoA. Octanoyl-CoA + Acetyl-CoA <=> CoA + 3-Oxodecanoyl-CoA (R03778, EC 2.3.1.16). Catalysed by acetyl-CoA acyltransferase: F7D01_03260, F7D01_05825.
Step 17: Octanoyl-CoA <=> trans-Oct-2-enoyl-CoA. Octanoyl-CoA + FAD <=> trans-Oct-2-enoyl-CoA + FADH2 (R03777, EC 1.3.8.7, 1.3.8.8). Catalysed by acyl-CoA dehydrogenase: F7D01_10035; long-chain-acyl-CoA dehydrogenase: F7D01_05635.
Step 18: trans-Oct-2-enoyl-CoA <=> (S)-3-Hydroxyoctanoyl-CoA. Reaction R04746.
Step 19: (S)-3-Hydroxyoctanoyl-CoA <=> 3-Oxooctanoyl-CoA. Reaction R04745.
Step 20: 3-Oxooctanoyl-CoA <=> Hexanoyl-CoA + Acetyl-CoA. Hexanoyl-CoA + Acetyl-CoA <=> CoA + 3-Oxooctanoyl-CoA (R04747, EC 2.3.1.16). Catalysed by acetyl-CoA acyltransferase: F7D01_03260, F7D01_05825.
Step 21: Hexanoyl-CoA <=> trans-Hex-2-enoyl-CoA. Hexanoyl-CoA + FAD <=> trans-Hex-2-enoyl-CoA + FADH2 (R04751, EC 1.3.8.7, 1.3.8.8). Catalysed by acyl-CoA dehydrogenase: F7D01_10035; long-chain-acyl-CoA dehydrogenase: F7D01_05635.
Step 22: trans-Hex-2-enoyl-CoA <=> (S)-Hydroxyhexanoyl-CoA. Reaction R04749.
Step 23: (S)-Hydroxyhexanoyl-CoA <=> 3-Oxohexanoyl-CoA. Reaction R04748.
Step 24: 3-Oxohexanoyl-CoA <=> Butanoyl-CoA + Acetyl-CoA. Acetyl-CoA + Butanoyl-CoA <=> CoA + 3-Oxohexanoyl-CoA (R01177, EC 2.3.1.16, 2.3.1.9). Catalysed by acetyl-CoA C-acetyltransferase: F7D01_02465, F7D01_14195; acetyl-CoA acyltransferase: F7D01_03260, F7D01_05825.
Step 25: Butanoyl-CoA <=> Crotonoyl-CoA. Butanoyl-CoA + FAD <=> FADH2 + Crotonoyl-CoA (R01175, EC 1.3.8.7). Catalysed by acyl-CoA dehydrogenase: F7D01_10035.
Step 26: Crotonoyl-CoA <=> (S)-3-Hydroxybutanoyl-CoA. Reaction R03026.
Step 27: (S)-3-Hydroxybutanoyl-CoA <=> Acetoacetyl-CoA. Reaction R01975.
Step 28: Acetoacetyl-CoA <=> Acetyl-CoA. 2 Acetyl-CoA <=> CoA + Acetoacetyl-CoA (R00238, EC 2.3.1.16, 2.3.1.9). Catalysed by acetyl-CoA C-acetyltransferase: F7D01_02465, F7D01_14195; acetyl-CoA acyltransferase: F7D01_03260, F7D01_05825.

## Reductive pentose phosphate cycle (Calvin cycle) (module M00165, partly present)
Step 1: CO2 + D-Ribulose 1,5-bisphosphate <=> 3-Phospho-D-glycerate. Reaction R00024.
Step 2: 3-Phospho-D-glycerate <=> 3-Phospho-D-glyceroyl phosphate. Reaction R01512 (pgk), as in step 7 of module M00001.
Step 3: 3-Phospho-D-glyceroyl phosphate <=> D-Glyceraldehyde 3-phosphate. Reaction R01061 (gap, F7D01_12540), as in step 6 of module M00001. Alternatively: Reaction R01063 (F7D01_12540), as in step 6 of module M00001.
Step 4: D-Glyceraldehyde 3-phosphate <=> Glycerone phosphate. Reaction R01015 (F7D01_14400), as in step 5 of module M00001.
Step 5: D-Glyceraldehyde 3-phosphate + Glycerone phosphate <=> D-Fructose 1,6-bisphosphate. Reaction R01068 (F7D01_12595, F7D01_13970), as in step 4 of module M00001.
Step 6: D-Fructose 1,6-bisphosphate <=> D-Fructose 6-phosphate. Reaction R00762 (glpX), as in step 8 of module M00003.
Step 7: D-Fructose 6-phosphate + D-Glyceraldehyde 3-phosphate <=> D-Erythrose 4-phosphate + D-Xylulose 5-phosphate. Reaction R01067 (tkt), as in step 1 of module M00007.
Step 8: D-Erythrose 4-phosphate + Glycerone phosphate <=> Sedoheptulose 1,7-bisphosphate. Sedoheptulose 1,7-bisphosphate <=> Glycerone phosphate + D-Erythrose 4-phosphate (R01829, EC 4.1.2.13). Catalysed by fructose-bisphosphate aldolase, class I: F7D01_12595, F7D01_13970.
Step 9: From the product of step 7: D-Erythrose 4-phosphate + D-Fructose 6-phosphate <=> Sedoheptulose 7-phosphate + D-Glyceraldehyde 3-phosphate. Reaction R08575 (fsa), as in step 2 of module M00007.
Step 10: From the product of step 8: Sedoheptulose 1,7-bisphosphate <=> Sedoheptulose 7-phosphate. Sedoheptulose 1,7-bisphosphate + H2O <=> Sedoheptulose 7-phosphate + Orthophosphate (R01845, EC 3.1.3.11, 3.1.3.37). Catalysed by fructose-1,6-bisphosphatase II / sedoheptulose-1,7-bisphosphatase: glpX.
Step 11: Sedoheptulose 7-phosphate + D-Glyceraldehyde 3-phosphate <=> D-Ribose 5-phosphate + D-Xylulose 5-phosphate. Reaction R01641 (tkt), as in step 3 of module M00007.
Step 12: D-Ribose 5-phosphate <=> D-Ribulose 5-phosphate. Reaction R01056 (rpiB), as in step 5 of module M00007.
Step 13: From the product of step 11: D-Xylulose 5-phosphate <=> D-Ribulose 5-phosphate. Reaction R01529 (F7D01_06100), as in step 4 of module M00007.
Step 14: D-Ribulose 5-phosphate <=> D-Ribulose 1,5-bisphosphate. Reaction R01523.

## Pentose phosphate pathway (Pentose phosphate cycle) (module M00004, partly present)
Step 1: beta-D-Glucose 6-phosphate <=> D-Glucono-1,5-lactone 6-phosphate. Reaction R02736 (zwf), as in step 1 of module M00008. Alternatively: beta-D-Glucose 6-phosphate + NAD+ <=> D-Glucono-1,5-lactone 6-phosphate + NADH + H+ (R10907, EC 1.1.1.363). Catalysed by glucose-6-phosphate 1-dehydrogenase: zwf.
Step 2: D-Glucono-1,5-lactone 6-phosphate <=> 6-Phospho-D-gluconate. Reaction R02035 (F7D01_09690), as in step 2 of module M00008.
Step 3: 6-Phospho-D-gluconate <=> D-Ribulose 5-phosphate. Reaction R01528 or R10221.
Step 4: D-Ribulose 5-phosphate <=> D-Xylulose 5-phosphate. Reaction R01529 (F7D01_06100), as in step 4 of module M00007.
Step 5: From the product of step 3: D-Ribulose 5-phosphate <=> D-Ribose 5-phosphate. Reaction R01056 (rpiB), as in step 5 of module M00007.
Step 6: D-Ribose 5-phosphate + D-Xylulose 5-phosphate <=> Sedoheptulose 7-phosphate + D-Glyceraldehyde 3-phosphate. Reaction R01641 (tkt), as in step 3 of module M00007.
Step 7: Sedoheptulose 7-phosphate + D-Glyceraldehyde 3-phosphate <=> D-Erythrose 4-phosphate + D-Fructose 6-phosphate. Reaction R08575 (fsa), as in step 2 of module M00007.
Step 8: D-Erythrose 4-phosphate + D-Xylulose 5-phosphate <=> D-Fructose 6-phosphate + D-Glyceraldehyde 3-phosphate. Reaction R01067 (tkt), as in step 1 of module M00007.
Step 9: D-Fructose 6-phosphate <=> alpha-D-Glucose 6-phosphate. Reaction R13199 (F7D01_13280), as in step 2 of module M00001.
Step 10: alpha-D-Glucose 6-phosphate <=> beta-D-Glucose 6-phosphate (R02739, EC 5.3.1.9). Catalysed by glucose-6-phosphate isomerase: F7D01_13280.

## Citrate cycle (TCA cycle, Krebs cycle) (module M00009, partly present)
Step 1: Acetyl-CoA + Oxaloacetate <=> Citrate. Citrate + CoA <=> Acetyl-CoA + H2O + Oxaloacetate (R00351, EC 2.3.3.1). Catalysed by citrate synthase: F7D01_14330.
Step 2: Citrate <=> Isocitrate. Reaction R01325 then R01900 or R01324.
Step 3: Isocitrate <=> 2-Oxoglutarate. Isocitrate + NADP+ <=> Oxalosuccinate + NADPH + H+ (R01899, EC 1.1.1.42). Catalysed by isocitrate dehydrogenase: F7D01_01080. Then: Oxalosuccinate <=> 2-Oxoglutarate + CO2 (R00268, EC 1.1.1.42). Catalysed by isocitrate dehydrogenase: F7D01_01080. Alternatively: Isocitrate + NADP+ <=> 2-Oxoglutarate + CO2 + NADPH + H+ (R00267, EC 1.1.1.42). Catalysed by isocitrate dehydrogenase: F7D01_01080.
Step 4: 2-Oxoglutarate + Enzyme N6-(lipoyl)lysine => [Dihydrolipoyllysine-residue succinyltransferase] S-succinyldihydrolipoyllysine. 2-Oxoglutarate + Thiamin diphosphate <=> 3-Carboxy-1-hydroxypropyl-ThPP + CO2 (R00621, EC 1.2.4.2). Catalysed by 2-oxoglutarate dehydrogenase E1 component: F7D01_01300. Then: 3-Carboxy-1-hydroxypropyl-ThPP + Enzyme N6-(lipoyl)lysine <=> [Dihydrolipoyllysine-residue succinyltransferase] S-succinyldihydrolipoyllysine + Thiamin diphosphate (R03316, EC 1.2.4.2). Catalysed by 2-oxoglutarate dehydrogenase E1 component: F7D01_01300. Alternatively: 2-Oxoglutarate + Enzyme N6-(lipoyl)lysine <=> [Dihydrolipoyllysine-residue succinyltransferase] S-succinyldihydrolipoyllysine + CO2 (R01700, EC 1.2.4.2). Catalysed by 2-oxoglutarate dehydrogenase E1 component: F7D01_01300.
Step 5: [Dihydrolipoyllysine-residue succinyltransferase] S-succinyldihydrolipoyllysine => Succinyl-CoA + Enzyme N6-(dihydrolipoyl)lysine. Succinyl-CoA + Enzyme N6-(dihydrolipoyl)lysine <=> CoA + [Dihydrolipoyllysine-residue succinyltransferase] S-succinyldihydrolipoyllysine (R02570, EC 2.3.1.61). Catalysed by 2-oxoglutarate dehydrogenase E2 component (dihydrolipoamide succinyltransferase): odhB (F7D01_01305).
Step 6: Enzyme N6-(dihydrolipoyl)lysine <=> Enzyme N6-(lipoyl)lysine. Reaction R07618 (lpdA), as in step 4 of module M00307.
* Alternative to steps 4-5: 2-Oxoglutarate <=> Succinyl-CoA. 2 Reduced ferredoxin + Succinyl-CoA + CO2 + 2 H+ <=> 2 Oxidized ferredoxin + 2-Oxoglutarate + CoA (R01197, EC 1.2.7.11, 1.2.7.3). Catalysed by 2-oxoglutarate/2-oxoacid ferredoxin oxidoreductase subunit alpha: F7D01_00565; 2-oxoglutarate/2-oxoacid ferredoxin oxidoreductase subunit beta: F7D01_00560.
Step 7: Succinyl-CoA <=> Succinate. ATP + Succinate + CoA <=> ADP + Orthophosphate + Succinyl-CoA (R00405, EC 6.2.1.5). Catalysed by succinyl-CoA synthetase alpha subunit: sucD (F7D01_01295); succinyl-CoA synthetase beta subunit: sucC (F7D01_06880).
Step 8: Succinate <=> Fumarate. Quinone + Succinate <=> Hydroquinone + Fumarate (R02164, EC 1.3.5.1). Catalysed by succinate dehydrogenase iron-sulfur subunit: sdhB (F7D01_00370); succinate dehydrogenase cytochrome b subunit: sdhC (F7D01_00635); succinate dehydrogenase membrane anchor subunit: sdhD (F7D01_00630).
Step 9: Fumarate <=> (S)-Malate. (S)-Malate <=> Fumarate + H2O (R01082, EC 4.2.1.2). Catalysed by fumarate hydratase, class I: F7D01_06440.
Step 10: (S)-Malate <=> Oxaloacetate. (S)-Malate + NAD+ <=> Oxaloacetate + NADH + H+ (R00342, EC 1.1.1.37). Catalysed by malate dehydrogenase: mdh (F7D01_01285).

## Heme biosynthesis, plants and bacteria, glutamate => heme (module M00121, partly present)
Step 1: L-Glutamate <=> L-Glutamyl-tRNA(Glu). tRNA(Glu) + L-Glutamate + ATP <=> L-Glutamyl-tRNA(Glu) + Diphosphate + AMP (R05578, EC 6.1.1.17). Catalysed by glutamyl-tRNA synthetase: F7D01_09100, F7D01_14335.
Step 2: L-Glutamyl-tRNA(Glu) <=> (S)-4-Amino-5-oxopentanoate. Reaction R04109.
Step 3: (S)-4-Amino-5-oxopentanoate <=> 5-Aminolevulinate. Reaction R02272.
Step 4: 5-Aminolevulinate <=> Porphobilinogen. 2 5-Aminolevulinate <=> Porphobilinogen + 2 H2O (R00036, EC 4.2.1.24). Catalysed by porphobilinogen synthase: hemB (F7D01_06655).
Step 5: Porphobilinogen <=> Hydroxymethylbilane. 4 Porphobilinogen + H2O <=> Hydroxymethylbilane + 4 Ammonia (R00084, EC 2.5.1.61). Catalysed by hydroxymethylbilane synthase: hemC (F7D01_02410).
Step 6: Hydroxymethylbilane <=> Uroporphyrinogen III. Hydroxymethylbilane <=> Uroporphyrinogen III + H2O (R03165, EC 4.2.1.75). Catalysed by uroporphyrinogen-III synthase: F7D01_02405.
Step 7: Uroporphyrinogen III <=> Coproporphyrinogen III. Uroporphyrinogen III <=> Coproporphyrinogen III + 4 CO2 (R03197, EC 4.1.1.37). Catalysed by uroporphyrinogen decarboxylase: F7D01_06535.
Step 8: Coproporphyrinogen III <=> Protoporphyrinogen IX. Coproporphyrinogen III + Oxygen <=> Protoporphyrinogen IX + 2 CO2 + 2 H2O (R03220, EC 1.3.3.3). Catalysed by coproporphyrinogen III oxidase: hemF (F7D01_04930). Alternatively: Coproporphyrinogen III + 2 S-Adenosyl-L-methionine <=> Protoporphyrinogen IX + 2 CO2 + 2 L-Methionine + 2 5'-Deoxyadenosine (R06895, EC 1.3.98.3). Catalysed by oxygen-independent coproporphyrinogen III oxidase: hemN (F7D01_11990).
Step 9: Protoporphyrinogen IX <=> Protoporphyrin. Protoporphyrinogen IX + 3 Acceptor <=> Protoporphyrin + 3 Reduced acceptor (R12605, EC 1.3.99.-). Catalysed by protoporphyrinogen IX oxidase: F7D01_06540.
Step 10: Protoporphyrin <=> Heme. Protoporphyrin + Fe2+ <=> Heme + 2 H+ (R00310, EC 4.98.1.1). Catalysed by protoporphyrin/coproporphyrin ferrochelatase: F7D01_09890.

## Riboflavin biosynthesis, plants and bacteria, GTP => riboflavin/FMN/FAD (module M00125, partly present)
Step 1: GTP <=> 2,5-Diamino-6-(5-phospho-D-ribosylamino)pyrimidin-4(3H)-one. GTP + 4 H2O <=> Formate + 2,5-Diamino-6-(5-phospho-D-ribosylamino)pyrimidin-4(3H)-one + 2 Orthophosphate (R00425, EC 3.5.4.25). Catalysed by GTP cyclohydrolase II: ribA (F7D01_05755); 3,4-dihydroxy 2-butanone 4-phosphate synthase / GTP cyclohydrolase II: ribB (F7D01_00080).
Step 2: 2,5-Diamino-6-(5-phospho-D-ribosylamino)pyrimidin-4(3H)-one <=> 5-Amino-6-(5'-phosphoribosylamino)uracil. 2,5-Diamino-6-(5-phospho-D-ribosylamino)pyrimidin-4(3H)-one + H2O <=> 5-Amino-6-(5'-phosphoribosylamino)uracil + Ammonia (R03459, EC 3.5.4.26). Catalysed by diaminohydroxyphosphoribosylaminopyrimidine deaminase / 5-amino-6-(5-phosphoribosylamino)uracil reductase: ribD (F7D01_10705).
Step 3: 5-Amino-6-(5'-phosphoribosylamino)uracil <=> 5-Amino-6-(5'-phospho-D-ribitylamino)uracil. 5-Amino-6-(5'-phospho-D-ribitylamino)uracil + NADP+ <=> 5-Amino-6-(5'-phosphoribosylamino)uracil + NADPH + H+ (R03458, EC 1.1.1.193). Catalysed by diaminohydroxyphosphoribosylaminopyrimidine deaminase / 5-amino-6-(5-phosphoribosylamino)uracil reductase: ribD.
Step 4: 5-Amino-6-(5'-phospho-D-ribitylamino)uracil <=> 5-Amino-6-(1-D-ribitylamino)uracil. Reaction R07280.
Step 5: New starting compound: D-Ribulose 5-phosphate <=> L-3,4-Dihydroxybutan-2-one 4-phosphate. D-Ribulose 5-phosphate <=> L-3,4-Dihydroxybutan-2-one 4-phosphate + Formate (R07281, EC 4.1.99.12). Catalysed by 3,4-dihydroxy 2-butanone 4-phosphate synthase / GTP cyclohydrolase II: ribB.
Step 6: 5-Amino-6-(1-D-ribitylamino)uracil + L-3,4-Dihydroxybutan-2-one 4-phosphate <=> 6,7-Dimethyl-8-(D-ribityl)lumazine. 5-Amino-6-(1-D-ribitylamino)uracil + L-3,4-Dihydroxybutan-2-one 4-phosphate <=> 6,7-Dimethyl-8-(D-ribityl)lumazine + 2 H2O + Orthophosphate (R04457, EC 2.5.1.78). Catalysed by 6,7-dimethyl-8-ribityllumazine synthase: F7D01_00085.
Step 7: 6,7-Dimethyl-8-(D-ribityl)lumazine <=> Riboflavin. 2 6,7-Dimethyl-8-(D-ribityl)lumazine <=> Riboflavin + 5-Amino-6-(1-D-ribitylamino)uracil (R00066, EC 2.5.1.9). Catalysed by riboflavin synthase: F7D01_10710.
Step 8: Riboflavin <=> FMN. ATP + Riboflavin <=> ADP + FMN (R00549, EC 2.7.1.26). Catalysed by riboflavin kinase / FMN adenylyltransferase: F7D01_06920.
Step 9: FMN <=> FAD. ATP + FMN <=> Diphosphate + FAD (R00161, EC 2.7.7.2). Catalysed by riboflavin kinase / FMN adenylyltransferase: F7D01_06920.

## Methionine biosynthesis, aspartate => homoserine => methionine (module M00017, partly present)
Step 1: L-Aspartate <=> 4-Phospho-L-aspartate. Reaction R00480 (F7D01_09175), as in step 1 of module M00016.
Step 2: 4-Phospho-L-aspartate <=> L-Aspartate 4-semialdehyde. Reaction R02291 (F7D01_00835), as in step 2 of module M00016.
Step 3: L-Aspartate 4-semialdehyde <=> L-Homoserine. Reaction R01773 (F7D01_07105), as in step 3 of module M00018. Alternatively: Reaction R01775 (F7D01_07105), as in step 3 of module M00018.
Step 4: L-Homoserine <=> O-Succinyl-L-homoserine. Succinyl-CoA + L-Homoserine <=> CoA + O-Succinyl-L-homoserine (R01777, EC 2.3.1.46). Catalysed by homoserine O-acetyltransferase/O-succinyltransferase: F7D01_09940.
Step 5: O-Succinyl-L-homoserine <=> L-Cystathionine. Reaction R03260.
Step 6: From the product of step 3: L-Homoserine <=> O-Phospho-L-homoserine. Reaction R01771 (thrB), as in step 4 of module M00018.
Step 7: O-Phospho-L-homoserine <=> L-Cystathionine. Reaction R13363.
Step 8: L-Cystathionine <=> L-Homocysteine. L-Cystathionine + H2O <=> L-Homocysteine + Ammonia + Pyruvate (R01286, EC 4.4.1.13). Catalysed by cysteine-S-conjugate beta-lyase: metC (F7D01_02845).
Step 9: L-Homocysteine <=> L-Methionine. 5-Methyltetrahydrofolate + L-Homocysteine <=> Tetrahydrofolate + L-Methionine (R00946, EC 2.1.1.13). Catalysed by 5-methyltetrahydrofolate--homocysteine methyltransferase: metH (F7D01_09555).

## C5 isoprenoid biosynthesis, non-mevalonate pathway (module M00096, partly present)
Step 1: D-Glyceraldehyde 3-phosphate + Pyruvate <=> 1-Deoxy-D-xylulose 5-phosphate. Pyruvate + D-Glyceraldehyde 3-phosphate <=> 1-Deoxy-D-xylulose 5-phosphate + CO2 (R05636, EC 2.2.1.7). Catalysed by 1-deoxy-D-xylulose-5-phosphate synthase: F7D01_06075.
Step 2: 1-Deoxy-D-xylulose 5-phosphate <=> 2-C-Methyl-D-erythritol 4-phosphate. 2-C-Methyl-D-erythritol 4-phosphate + NADP+ <=> 1-Deoxy-D-xylulose 5-phosphate + NADPH + H+ (R05688, EC 1.1.1.267). Catalysed by 1-deoxy-D-xylulose-5-phosphate reductoisomerase: F7D01_12090.
Step 3: 2-C-Methyl-D-erythritol 4-phosphate <=> 4-(Cytidine 5'-diphospho)-2-C-methyl-D-erythritol. 2-C-Methyl-D-erythritol 4-phosphate + CTP <=> 4-(Cytidine 5'-diphospho)-2-C-methyl-D-erythritol + Diphosphate (R05633, EC 2.7.7.60). Catalysed by 2-C-methyl-D-erythritol 4-phosphate cytidylyltransferase / 2-C-methyl-D-erythritol 2,4-cyclodiphosphate synthase: F7D01_14585.
Step 4: 4-(Cytidine 5'-diphospho)-2-C-methyl-D-erythritol <=> 2-Phospho-4-(cytidine 5'-diphospho)-2-C-methyl-D-erythritol. 4-(Cytidine 5'-diphospho)-2-C-methyl-D-erythritol + ATP <=> 2-Phospho-4-(cytidine 5'-diphospho)-2-C-methyl-D-erythritol + ADP (R05634, EC 2.7.1.148). Catalysed by 4-diphosphocytidyl-2-C-methyl-D-erythritol kinase: F7D01_00455.
Step 5: 2-Phospho-4-(cytidine 5'-diphospho)-2-C-methyl-D-erythritol <=> 2-C-Methyl-D-erythritol 2,4-cyclodiphosphate. 2-Phospho-4-(cytidine 5'-diphospho)-2-C-methyl-D-erythritol <=> 2-C-Methyl-D-erythritol 2,4-cyclodiphosphate + CMP (R05637, EC 4.6.1.12). Catalysed by 2-C-methyl-D-erythritol 4-phosphate cytidylyltransferase / 2-C-methyl-D-erythritol 2,4-cyclodiphosphate synthase: F7D01_14585.
Step 6: 2-C-Methyl-D-erythritol 2,4-cyclodiphosphate <=> 1-Hydroxy-2-methyl-2-butenyl 4-diphosphate. 2-C-Methyl-D-erythritol 2,4-cyclodiphosphate + 2 Reduced ferredoxin <=> 1-Hydroxy-2-methyl-2-butenyl 4-diphosphate + H2O + 2 Oxidized ferredoxin (R08689, EC 1.17.7.1). Catalysed by (E)-4-hydroxy-3-methylbut-2-enyl-diphosphate synthase: ispG (F7D01_08385). Alternatively: 1-Hydroxy-2-methyl-2-butenyl 4-diphosphate + H2O + Oxidized flavodoxin <=> 2-C-Methyl-D-erythritol 2,4-cyclodiphosphate + Reduced flavodoxin (R10859, EC 1.17.7.3). Catalysed by (E)-4-hydroxy-3-methylbut-2-enyl-diphosphate synthase: ispG.
Step 7: 1-Hydroxy-2-methyl-2-butenyl 4-diphosphate <=> Isopentenyl diphosphate. 1-Hydroxy-2-methyl-2-butenyl 4-diphosphate + 2 Reduced ferredoxin + 2 H+ <=> Isopentenyl diphosphate + 2 Oxidized ferredoxin + H2O (R05884, EC 1.17.7.4). Catalysed by 4-hydroxy-3-methylbut-2-en-1-yl diphosphate reductase: ispH (F7D01_03190).
Step 8: Isopentenyl diphosphate <=> Dimethylallyl diphosphate. Reaction R01123.

## Pimeloyl-ACP biosynthesis, BioC-BioH pathway, malonyl-ACP => pimeloyl-ACP (module M00572, partly present)
Step 1: Malonyl-[acyl-carrier protein] <=> Malonyl-[acp] methyl ester. Reaction R09543.
Step 2: Malonyl-[acp] methyl ester <=> 3-Ketoglutaryl-[acp] methyl ester. Malonyl-[acp] methyl ester + Malonyl-[acyl-carrier protein] <=> 3-Ketoglutaryl-[acp] methyl ester + CO2 + Acyl-carrier protein (R10115, EC 2.3.1.179). Catalysed by 3-oxoacyl-[acyl-carrier-protein] synthase II: fabF.
Step 3: 3-Ketoglutaryl-[acp] methyl ester <=> 3-Hydroxyglutaryl-[acp] methyl ester. 3-Ketoglutaryl-[acp] methyl ester + NADPH + H+ <=> 3-Hydroxyglutaryl-[acp] methyl ester + NADP+ (R10116, EC 1.1.1.100). Catalysed by 3-oxoacyl-[acyl-carrier protein] reductase: F7D01_00640, fabG.
Step 4: 3-Hydroxyglutaryl-[acp] methyl ester <=> Enoylglutaryl-[acp] methyl ester. 3-Hydroxyglutaryl-[acp] methyl ester <=> Enoylglutaryl-[acp] methyl ester + H2O (R10117, EC 4.2.1.59). Catalysed by 3-hydroxyacyl-[acyl-carrier-protein] dehydratase: fabZ.
Step 5: Enoylglutaryl-[acp] methyl ester <=> Glutaryl-[acp] methyl ester. Enoylglutaryl-[acp] methyl ester + NADPH + H+ <=> Glutaryl-[acp] methyl ester + NADP+ (R10118, EC 1.3.1.10). Catalysed by enoyl-[acyl-carrier protein] reductase I: fabI.
Step 6: Glutaryl-[acp] methyl ester <=> 3-Ketopimeloyl-[acp] methyl ester. Glutaryl-[acp] methyl ester + Malonyl-[acyl-carrier protein] <=> 3-Ketopimeloyl-[acp] methyl ester + CO2 + Acyl-carrier protein (R10119, EC 2.3.1.179). Catalysed by 3-oxoacyl-[acyl-carrier-protein] synthase II: fabF.
Step 7: 3-Ketopimeloyl-[acp] methyl ester <=> 3-Hydroxypimeloyl-[acp] methyl ester. 3-Ketopimeloyl-[acp] methyl ester + NADPH + H+ <=> 3-Hydroxypimeloyl-[acp] methyl ester + NADP+ (R10120, EC 1.1.1.100). Catalysed by 3-oxoacyl-[acyl-carrier protein] reductase: F7D01_00640, fabG.
Step 8: 3-Hydroxypimeloyl-[acp] methyl ester <=> Enoylpimeloyl-[acp] methyl ester. 3-Hydroxypimeloyl-[acp] methyl ester <=> Enoylpimeloyl-[acp] methyl ester + H2O (R10121, EC 4.2.1.59). Catalysed by 3-hydroxyacyl-[acyl-carrier-protein] dehydratase: fabZ.
Step 9: Enoylpimeloyl-[acp] methyl ester <=> Pimeloyl-[acyl-carrier protein] methyl ester. Enoylpimeloyl-[acp] methyl ester + NADPH + H+ <=> Pimeloyl-[acyl-carrier protein] methyl ester + NADP+ (R10122, EC 1.3.1.10). Catalysed by enoyl-[acyl-carrier protein] reductase I: fabI.
Step 10: Pimeloyl-[acyl-carrier protein] methyl ester <=> Pimeloyl-[acyl-carrier protein]. Reaction R09725.

## Leucine degradation, leucine => acetoacetate + acetyl-CoA (module M00036, partly present)
Step 1: L-Leucine <=> 4-Methyl-2-oxopentanoate. L-Leucine + 2-Oxoglutarate <=> 4-Methyl-2-oxopentanoate + L-Glutamate (R01090, EC 2.6.1.42). Catalysed by branched-chain amino acid aminotransferase: F7D01_01620.
Step 2: 4-Methyl-2-oxopentanoate + Enzyme N6-(lipoyl)lysine => [Dihydrolipoyllysine-residue (2-methylpropanoyl)transferase] S-(3-methylbutanoyl)dihydrolipoyllysine. 4-Methyl-2-oxopentanoate + Thiamin diphosphate <=> 3-Methyl-1-hydroxybutyl-ThPP + CO2 (R07601, EC 1.2.4.4). Catalysed by 2-oxoisovalerate dehydrogenase E1 component subunit alpha: F7D01_13890; 2-oxoisovalerate dehydrogenase E1 component subunit beta: F7D01_13895. Then: 3-Methyl-1-hydroxybutyl-ThPP + Enzyme N6-(lipoyl)lysine <=> [Dihydrolipoyllysine-residue (2-methylpropanoyl)transferase] S-(3-methylbutanoyl)dihydrolipoyllysine + Thiamin diphosphate (R07602, EC 1.2.4.4). Catalysed by 2-oxoisovalerate dehydrogenase E1 component subunit alpha: F7D01_13890; 2-oxoisovalerate dehydrogenase E1 component subunit beta: F7D01_13895.
Step 3: [Dihydrolipoyllysine-residue (2-methylpropanoyl)transferase] S-(3-methylbutanoyl)dihydrolipoyllysine <=> 3-Methylbutanoyl-CoA + Enzyme N6-(dihydrolipoyl)lysine. 3-Methylbutanoyl-CoA + Enzyme N6-(dihydrolipoyl)lysine <=> CoA + [Dihydrolipoyllysine-residue (2-methylpropanoyl)transferase] S-(3-methylbutanoyl)dihydrolipoyllysine (R04097, EC 2.3.1.168). Catalysed by 2-oxoisovalerate dehydrogenase E2 component (dihydrolipoyl transacylase): F7D01_13900.
Step 4: Enzyme N6-(dihydrolipoyl)lysine <=> Enzyme N6-(lipoyl)lysine. Reaction R07618 (lpdA), as in step 4 of module M00307.
Step 5: From the product of step 3: 3-Methylbutanoyl-CoA <=> 3-Methylcrotonyl-CoA. 3-Methylbutanoyl-CoA + FAD <=> 3-Methylcrotonyl-CoA + FADH2 (R04095, EC 1.3.8.4, 1.3.8.7). Catalysed by acyl-CoA dehydrogenase: F7D01_10035; isovaleryl-CoA dehydrogenase: F7D01_05590.
Step 6: 3-Methylcrotonyl-CoA <=> 3-Methylglutaconyl-CoA. ATP + 3-Methylcrotonyl-CoA + HCO3- <=> ADP + Orthophosphate + 3-Methylglutaconyl-CoA (R04138, EC 6.4.1.4). Catalysed by 3-methylcrotonyl-CoA carboxylase alpha subunit: F7D01_09710; 3-methylcrotonyl-CoA carboxylase beta subunit: F7D01_05570.
Step 7: 3-Methylglutaconyl-CoA <=> (S)-3-Hydroxy-3-methylglutaryl-CoA. Reaction R02085.
Step 8: (S)-3-Hydroxy-3-methylglutaryl-CoA <=> Acetoacetate. Reaction R01360.

## PreQ1 biosynthesis, GTP => 7-Aminomethyl-7-deazaguanine (module M00988, partly present)
Step 1: GTP <=> Formamidopyrimidine nucleoside triphosphate. Reaction R00428 (folE), as in step 1 of module M00126.
Step 2: Formamidopyrimidine nucleoside triphosphate <=> 2,5-Diaminopyrimidine nucleoside triphosphate. Reaction R05046 (folE), as in step 2 of module M00126.
Step 3: 2,5-Diaminopyrimidine nucleoside triphosphate <=> 2,5-Diamino-6-(5'-triphosphoryl-3',4'-trihydroxy-2'-oxopentyl)-amino-4-oxopyrimidine. Reaction R05048 (folE), as in step 3 of module M00126.
Step 4: 2,5-Diamino-6-(5'-triphosphoryl-3',4'-trihydroxy-2'-oxopentyl)-amino-4-oxopyrimidine <=> 7,8-Dihydroneopterin 3'-triphosphate. Reaction R04639 (folE), as in step 4 of module M00126.
Step 5: 7,8-Dihydroneopterin 3'-triphosphate <=> 6-Carboxy-5,6,7,8-tetrahydropterin. Reaction R09959.
Step 6: 6-Carboxy-5,6,7,8-tetrahydropterin <=> 7-Carboxy-7-carbaguanine. 6-Carboxy-5,6,7,8-tetrahydropterin <=> 7-Carboxy-7-carbaguanine + Ammonia (R10002, EC 4.3.99.3). Catalysed by 7-carboxy-7-deazaguanine synthase: F7D01_03415.
Step 7: 7-Carboxy-7-carbaguanine <=> 7-Cyano-7-carbaguanine. 2 ATP + Ammonia + 7-Carboxy-7-carbaguanine <=> 2 AMP + 2 Diphosphate + 7-Cyano-7-carbaguanine (R09978, EC 6.3.4.20). Catalysed by 7-cyano-7-deazaguanine synthase: queC (F7D01_07245).
Step 8: 7-Cyano-7-carbaguanine <=> 7-Aminomethyl-7-carbaguanine. 7-Aminomethyl-7-carbaguanine + 2 NADP+ <=> 7-Cyano-7-carbaguanine + 2 NADPH + 2 H+ (R07605, EC 1.7.1.13). Catalysed by 7-cyano-7-deazaguanine reductase: queF (F7D01_02830).

## Shikimate pathway, phosphoenolpyruvate + erythrose-4P => chorismate (module M00022, partly present)
Step 1: Phosphoenolpyruvate + D-Erythrose 4-phosphate <=> 2-Dehydro-3-deoxy-D-arabino-heptonate 7-phosphate. Phosphoenolpyruvate + D-Erythrose 4-phosphate + H2O <=> 2-Dehydro-3-deoxy-D-arabino-heptonate 7-phosphate + Orthophosphate (R01826, EC 2.5.1.54). Catalysed by 3-deoxy-7-phosphoheptulonate synthase: F7D01_01740.
Step 2: 2-Dehydro-3-deoxy-D-arabino-heptonate 7-phosphate <=> 3-Dehydroquinate. Reaction R03083.
Step 3: 3-Dehydroquinate <=> 3-Dehydroshikimate. 3-Dehydroquinate <=> 3-Dehydroshikimate + H2O (R03084, EC 4.2.1.10). Catalysed by 3-dehydroquinate dehydratase II: F7D01_11580.
Step 4: 3-Dehydroshikimate <=> Shikimate. Shikimate + NADP+ <=> 3-Dehydroshikimate + NADPH + H+ (R02413, EC 1.1.1.25). Catalysed by shikimate dehydrogenase: F7D01_06520.
Step 5: Shikimate <=> Shikimate 3-phosphate. ATP + Shikimate <=> ADP + Shikimate 3-phosphate (R02412, EC 2.7.1.71). Catalysed by shikimate kinase: F7D01_13370.
Step 6: Shikimate 3-phosphate <=> 5-O-(1-Carboxyvinyl)-3-phosphoshikimate. Phosphoenolpyruvate + Shikimate 3-phosphate <=> Orthophosphate + 5-O-(1-Carboxyvinyl)-3-phosphoshikimate (R03460, EC 2.5.1.19). Catalysed by 3-phosphoshikimate 1-carboxyvinyltransferase: aroA (F7D01_00900).
Step 7: 5-O-(1-Carboxyvinyl)-3-phosphoshikimate <=> Chorismate. 5-O-(1-Carboxyvinyl)-3-phosphoshikimate <=> Chorismate + Orthophosphate (R01714, EC 4.2.3.5). Catalysed by chorismate synthase: aroC (F7D01_08340).

## Siroheme biosynthesis, glutamyl-tRNA => siroheme (module M00846, partly present)
Step 1: L-Glutamyl-tRNA(Glu) <=> (S)-4-Amino-5-oxopentanoate. Reaction R04109.
Step 2: (S)-4-Amino-5-oxopentanoate <=> 5-Aminolevulinate. Reaction R02272.
Step 3: 5-Aminolevulinate <=> Porphobilinogen. Reaction R00036 (hemB), as in step 4 of module M00121.
Step 4: Porphobilinogen <=> Hydroxymethylbilane. Reaction R00084 (hemC), as in step 5 of module M00121.
Step 5: Hydroxymethylbilane <=> Uroporphyrinogen III. Reaction R03165 (F7D01_02405), as in step 6 of module M00121.
Step 6: Uroporphyrinogen III <=> Precorrin 2. 2 S-Adenosyl-L-methionine + Uroporphyrinogen III <=> 2 S-Adenosyl-L-homocysteine + Precorrin 2 (R03194, EC 2.1.1.107). Catalysed by uroporphyrin-III C-methyltransferase / precorrin-2 dehydrogenase / sirohydrochlorin ferrochelatase: F7D01_02755; uroporphyrin-III C-methyltransferase: cobA (F7D01_02855).
Step 7: Precorrin 2 <=> Sirohydrochlorin. Precorrin 2 + NAD+ <=> Sirohydrochlorin + NADH + H+ (R03947, EC 1.3.1.76). Catalysed by uroporphyrin-III C-methyltransferase / precorrin-2 dehydrogenase / sirohydrochlorin ferrochelatase: F7D01_02755.
Step 8: Sirohydrochlorin <=> Siroheme. Siroheme + 2 H+ <=> Fe2+ + Sirohydrochlorin (R02864, EC 4.99.1.4). Catalysed by uroporphyrin-III C-methyltransferase / precorrin-2 dehydrogenase / sirohydrochlorin ferrochelatase: F7D01_02755.

## Thiamine biosynthesis, prokaryotes, AIR (+ DXP/tyrosine) => TMP/TPP (module M00127, partly present)
Step 1: Sulfur-carrier protein <=> Adenylyl-[sulfur-carrier protein]. Reaction R07459.
Step 2: Adenylyl-[sulfur-carrier protein] <=> Thiocarboxy-[sulfur-carrier protein]. Reaction R07461.
Step 3: New starting compound: L-Tyrosine <=> Iminoglycine. Reaction R10246.
Step 4: 1-Deoxy-D-xylulose 5-phosphate + Iminoglycine + Thiocarboxy-[sulfur-carrier protein] <=> 2-[(2R,5Z)-2-Carboxy-4-methylthiazol-5(2H)-ylidene]ethyl phosphate. 1-Deoxy-D-xylulose 5-phosphate + Iminoglycine + Thiocarboxy-[sulfur-carrier protein] <=> 2-[(2R,5Z)-2-Carboxy-4-methylthiazol-5(2H)-ylidene]ethyl phosphate + Sulfur-carrier protein + 2 H2O (R10247, EC 2.8.1.10). Catalysed by thiazole synthase: thiS (F7D01_06390).
Step 5: 2-[(2R,5Z)-2-Carboxy-4-methylthiazol-5(2H)-ylidene]ethyl phosphate <=> 2-(2-Carboxy-4-methylthiazol-5-yl)ethyl phosphate. Reaction R09977.
Step 6: New starting compound: Aminoimidazole ribotide <=> 4-Amino-2-methyl-5-(phosphooxymethyl)pyrimidine. Aminoimidazole ribotide + S-Adenosyl-L-methionine <=> 4-Amino-2-methyl-5-(phosphooxymethyl)pyrimidine + 5'-Deoxyadenosine + L-Methionine + Formate + CO (R03472, EC 4.1.99.17). Catalysed by phosphomethylpyrimidine synthase: thiC (F7D01_09760).
Step 7: 4-Amino-2-methyl-5-(phosphooxymethyl)pyrimidine <=> 4-Amino-5-hydroxymethyl-2-methylpyrimidine diphosphate. ATP + 4-Amino-2-methyl-5-(phosphooxymethyl)pyrimidine <=> ADP + 4-Amino-5-hydroxymethyl-2-methylpyrimidine diphosphate (R04509, EC 2.7.4.7). Catalysed by hydroxymethylpyrimidine/phosphomethylpyrimidine kinase: thiD (F7D01_08475).
Step 8: 4-Amino-5-hydroxymethyl-2-methylpyrimidine diphosphate + 2-(2-Carboxy-4-methylthiazol-5-yl)ethyl phosphate <=> Thiamin monophosphate. 4-Amino-5-hydroxymethyl-2-methylpyrimidine diphosphate + 2-(2-Carboxy-4-methylthiazol-5-yl)ethyl phosphate <=> Thiamin monophosphate + Diphosphate + CO2 (R10712, EC 2.5.1.3). Catalysed by thiamine-phosphate pyrophosphorylase: F7D01_05255, F7D01_13975.
Step 9: Thiamin monophosphate <=> Thiamin diphosphate. ATP + Thiamin monophosphate <=> ADP + Thiamin diphosphate (R00617, EC 2.7.4.16). Catalysed by thiamine-monophosphate kinase: thiL (F7D01_11030).

## Ubiquinone biosynthesis, prokaryotes, chorismate (+ polyprenyl-PP) => ubiquinol (module M00117, partly present)
Step 1: Chorismate <=> 4-Hydroxybenzoate. Reaction R01302.
Step 2: 4-Hydroxybenzoate + all-trans-Polyprenyl diphosphate <=> 4-Hydroxy-3-polyprenylbenzoate. all-trans-Polyprenyl diphosphate + 4-Hydroxybenzoate <=> 4-Hydroxy-3-polyprenylbenzoate + Diphosphate (R05000, EC 2.5.1.39). Catalysed by 4-hydroxybenzoate polyprenyltransferase: F7D01_11355.
Step 3: 4-Hydroxy-3-polyprenylbenzoate <=> 2-Polyprenylphenol. Reaction R04985.
Step 4: 2-Polyprenylphenol <=> 2-Polyprenyl-6-hydroxyphenol. Reaction R08768.
Step 5: 2-Polyprenyl-6-hydroxyphenol <=> 2-Polyprenyl-6-methoxyphenol. 2-Polyprenyl-6-hydroxyphenol + S-Adenosyl-L-methionine <=> 2-Polyprenyl-6-methoxyphenol + S-Adenosyl-L-homocysteine (R08769, EC 2.1.1.222). Catalysed by 2-polyprenyl-6-hydroxyphenyl methylase / 3-demethylubiquinone-9 3-methyltransferase: ubiG (F7D01_09170).
Step 6: 2-Polyprenyl-6-methoxyphenol <=> 2-Methoxy-6-all-trans-polyprenyl-1,4-benzoquinol. Reaction R12658.
